One subsystem of 1796620.0 (lanl/friendlyNets), a genome-scale metabolic model of Acutalibacter muris: 3 reactions.
The model file names no subsystems; reactions are grouped by the subsystem or pathway that their identifiers have in BiGG, VMH, KEGG or MetaCyc, so a group may be only a fragment of its pathway.

1. RXN-8629, EC 1.8.1.4
   DIHYDROLIPOYL-GCVH + NAD → PROTEIN-LIPOYLLYSINE + NADH + H+  (cytosol)

2. glycine:H-protein-lipoyllysine oxidoreductase (decarboxylating, acceptor-amino-methylating), EC 1.4.4.2
   Glycine + H+ + PROTEIN-LIPOYLLYSINE → CO2 + AMINOMETHYLDIHYDROLIPOYL-GCVH  (cytosol)

3. [protein]-8-S-aminomethyldihydrolipoyllysine:tetrahydrofolate aminomethyltransferase (ammonia-forming), EC 2.1.2.10
   AMINOMETHYLDIHYDROLIPOYL-GCVH + Tetrahydrofolate → NH3 + 5-10-Methylenetetrahydrofolate + DIHYDROLIPOYL-GCVH  (cytosol)

Subsystem: glycine biosynthesis II